# Biosynthesis of secondary metabolites - Pseudomonas fulva (part 1 of 3)
KEGG pathway pfv01110
Organism: Pseudomonas fulva (Prokaryotes > Bacteria > other Gammaproteobacteria > Pseudomonas)
Derived from the reference map by orthology, which does not show that the pathway is active here.
Class: Pathway map

Valine/isoleucine biosynthesis, pyruvate => valine / 2-oxobutanoate => isoleucine (module M00019, complete in this genome):
(1) Pyruvate <=> (S)-2-Acetolactate. (S)-2-Acetolactate + CO2 <=> 2 Pyruvate (R00226, EC 2.2.1.6). Catalysed by acetolactate synthase I/II/III large subunit: Psefu_0861; acetolactate synthase I/III small subunit: Psefu_0862.
(2) (S)-2-Acetolactate <=> 3-Hydroxy-3-methyl-2-oxobutanoic acid (R05071, EC 1.1.1.86). Catalysed by ketol-acid reductoisomerase: Psefu_0864.
(3) 3-Hydroxy-3-methyl-2-oxobutanoic acid <=> (R)-2,3-Dihydroxy-3-methylbutanoate. (R)-2,3-Dihydroxy-3-methylbutanoate + NADP+ <=> 3-Hydroxy-3-methyl-2-oxobutanoic acid + NADPH + H+ (R04440, EC 1.1.1.86). Catalysed by ketol-acid reductoisomerase: Psefu_0864.
  Alternative to steps 2-3: (S)-2-Acetolactate => (R)-2,3-Dihydroxy-3-methylbutanoate. (R)-2,3-Dihydroxy-3-methylbutanoate + NADP+ <=> (S)-2-Acetolactate + NADPH + H+ (R04439, EC 1.1.1.86). Catalysed by ketol-acid reductoisomerase: Psefu_0864.
(4) (R)-2,3-Dihydroxy-3-methylbutanoate <=> 3-Methyl-2-oxobutanoic acid. (R)-2,3-Dihydroxy-3-methylbutanoate <=> 3-Methyl-2-oxobutanoic acid + H2O (R04441, EC 4.2.1.9). Catalysed by dihydroxy-acid dehydratase: Psefu_0151.
(5) 3-Methyl-2-oxobutanoic acid <=> L-Valine. L-Valine + 2-Oxoglutarate <=> 3-Methyl-2-oxobutanoic acid + L-Glutamate (R01214, EC 2.6.1.42). Catalysed by branched-chain amino acid aminotransferase: Psefu_1539.
(6) New starting compound: 2-Oxobutanoate <=> (S)-2-Aceto-2-hydroxybutanoate. Pyruvate + 2-Oxobutanoate <=> (S)-2-Aceto-2-hydroxybutanoate + CO2 (R08648, EC 2.2.1.6). Catalysed by acetolactate synthase I/II/III large subunit: Psefu_0861; acetolactate synthase I/III small subunit: Psefu_0862.
(7) (S)-2-Aceto-2-hydroxybutanoate <=> (R)-3-Hydroxy-3-methyl-2-oxopentanoate (R05069, EC 1.1.1.86). Catalysed by ketol-acid reductoisomerase: Psefu_0864.
(8) (R)-3-Hydroxy-3-methyl-2-oxopentanoate <=> (R)-2,3-Dihydroxy-3-methylpentanoate. (R)-2,3-Dihydroxy-3-methylpentanoate + NADP+ <=> (R)-3-Hydroxy-3-methyl-2-oxopentanoate + NADPH + H+ (R05068, EC 1.1.1.86). Catalysed by ketol-acid reductoisomerase: Psefu_0864.
(9) (R)-2,3-Dihydroxy-3-methylpentanoate <=> (S)-3-Methyl-2-oxopentanoic acid. (R)-2,3-Dihydroxy-3-methylpentanoate <=> (S)-3-Methyl-2-oxopentanoic acid + H2O (R05070, EC 4.2.1.9). Catalysed by dihydroxy-acid dehydratase: Psefu_0151.
(10) (S)-3-Methyl-2-oxopentanoic acid <=> L-Isoleucine. L-Isoleucine + 2-Oxoglutarate <=> (S)-3-Methyl-2-oxopentanoic acid + L-Glutamate (R02199, EC 2.6.1.42). Catalysed by branched-chain amino acid aminotransferase: Psefu_1539.

Heme biosynthesis, plants and bacteria, glutamate => heme (module M00121, complete in this genome):
(1) L-Glutamate <=> L-Glutamyl-tRNA(Glu). tRNA(Glu) + L-Glutamate + ATP <=> L-Glutamyl-tRNA(Glu) + Diphosphate + AMP (R05578, EC 6.1.1.17). Catalysed by glutamyl-tRNA synthetase: Psefu_3083.
(2) L-Glutamyl-tRNA(Glu) <=> (S)-4-Amino-5-oxopentanoate. L-Glutamyl-tRNA(Glu) + NADPH + H+ <=> (S)-4-Amino-5-oxopentanoate + tRNA(Glu) + NADP+ (R04109, EC 1.2.1.70). Catalysed by glutamyl-tRNA reductase: Psefu_0925.
(3) (S)-4-Amino-5-oxopentanoate <=> 5-Aminolevulinate. 5-Aminolevulinate <=> (S)-4-Amino-5-oxopentanoate (R02272, EC 5.4.3.8). Catalysed by glutamate-1-semialdehyde 2,1-aminomutase: Psefu_1211, Psefu_2354, Psefu_3449.
(4) 5-Aminolevulinate <=> Porphobilinogen. 2 5-Aminolevulinate <=> Porphobilinogen + 2 H2O (R00036, EC 4.2.1.24). Catalysed by porphobilinogen synthase: Psefu_4202.
(5) Porphobilinogen <=> Hydroxymethylbilane. 4 Porphobilinogen + H2O <=> Hydroxymethylbilane + 4 Ammonia (R00084, EC 2.5.1.61). Catalysed by hydroxymethylbilane synthase: Psefu_0400.
(6) Hydroxymethylbilane <=> Uroporphyrinogen III. Hydroxymethylbilane <=> Uroporphyrinogen III + H2O (R03165, EC 4.2.1.75). Catalysed by uroporphyrinogen-III synthase: Psefu_0401.
(7) Uroporphyrinogen III <=> Coproporphyrinogen III. Uroporphyrinogen III <=> Coproporphyrinogen III + 4 CO2 (R03197, EC 4.1.1.37). Catalysed by uroporphyrinogen decarboxylase: Psefu_0432.
(8) Coproporphyrinogen III <=> Protoporphyrinogen IX. Coproporphyrinogen III + Oxygen <=> Protoporphyrinogen IX + 2 CO2 + 2 H2O (R03220, EC 1.3.3.3). Catalysed by coproporphyrinogen III oxidase: Psefu_0049. Alternatively: Coproporphyrinogen III + 2 S-Adenosyl-L-methionine <=> Protoporphyrinogen IX + 2 CO2 + 2 L-Methionine + 2 5'-Deoxyadenosine (R06895, EC 1.3.98.3). Catalysed by oxygen-independent coproporphyrinogen III oxidase: Psefu_2875.
(9) Protoporphyrinogen IX => Protoporphyrin. Protoporphyrinogen IX + 3 Acceptor <=> Protoporphyrin + 3 Reduced acceptor (R12605, EC 1.3.99.-). Catalysed by protoporphyrinogen IX oxidase: Psefu_0615, Psefu_2632.
(10) Protoporphyrin <=> Heme. Protoporphyrin + Fe2+ <=> Heme + 2 H+ (R00310, EC 4.98.1.1). Catalysed by protoporphyrin/coproporphyrin ferrochelatase: Psefu_0940.

Riboflavin biosynthesis, plants and bacteria, GTP => riboflavin/FMN/FAD (module M00125, complete in this genome):
(1) GTP <=> 2,5-Diamino-6-(5-phospho-D-ribosylamino)pyrimidin-4(3H)-one. GTP + 4 H2O <=> Formate + 2,5-Diamino-6-(5-phospho-D-ribosylamino)pyrimidin-4(3H)-one + 2 Orthophosphate (R00425, EC 3.5.4.25). Catalysed by GTP cyclohydrolase II: Psefu_3777; 3,4-dihydroxy 2-butanone 4-phosphate synthase / GTP cyclohydrolase II: Psefu_0084, Psefu_0688.
(2) 2,5-Diamino-6-(5-phospho-D-ribosylamino)pyrimidin-4(3H)-one <=> 5-Amino-6-(5'-phosphoribosylamino)uracil. 2,5-Diamino-6-(5-phospho-D-ribosylamino)pyrimidin-4(3H)-one + H2O <=> 5-Amino-6-(5'-phosphoribosylamino)uracil + Ammonia (R03459, EC 3.5.4.26). Catalysed by diaminohydroxyphosphoribosylaminopyrimidine deaminase / 5-amino-6-(5-phosphoribosylamino)uracil reductase: Psefu_0685.
(3) 5-Amino-6-(5'-phosphoribosylamino)uracil <=> 5-Amino-6-(5'-phospho-D-ribitylamino)uracil. 5-Amino-6-(5'-phospho-D-ribitylamino)uracil + NADP+ <=> 5-Amino-6-(5'-phosphoribosylamino)uracil + NADPH + H+ (R03458, EC 1.1.1.193). Catalysed by diaminohydroxyphosphoribosylaminopyrimidine deaminase / 5-amino-6-(5-phosphoribosylamino)uracil reductase: Psefu_0685.
(4) 5-Amino-6-(5'-phospho-D-ribitylamino)uracil <=> 5-Amino-6-(1-D-ribitylamino)uracil. 5-Amino-6-(5'-phospho-D-ribitylamino)uracil + H2O <=> 5-Amino-6-(1-D-ribitylamino)uracil + Orthophosphate (R07280, EC 3.1.3.104). Catalysed by FMN hydrolase / 5-amino-6-(5-phospho-D-ribitylamino)uracil phosphatase: Psefu_0378.
(5) New starting compound: D-Ribulose 5-phosphate <=> L-3,4-Dihydroxybutan-2-one 4-phosphate. D-Ribulose 5-phosphate <=> L-3,4-Dihydroxybutan-2-one 4-phosphate + Formate (R07281, EC 4.1.99.12). Catalysed by 3,4-dihydroxy 2-butanone 4-phosphate synthase / GTP cyclohydrolase II: Psefu_0084, Psefu_0688.
(6) 5-Amino-6-(1-D-ribitylamino)uracil + L-3,4-Dihydroxybutan-2-one 4-phosphate <=> 6,7-Dimethyl-8-(D-ribityl)lumazine. 5-Amino-6-(1-D-ribitylamino)uracil + L-3,4-Dihydroxybutan-2-one 4-phosphate <=> 6,7-Dimethyl-8-(D-ribityl)lumazine + 2 H2O + Orthophosphate (R04457, EC 2.5.1.78). Catalysed by 6,7-dimethyl-8-ribityllumazine synthase: Psefu_0686, Psefu_0689.
(7) 6,7-Dimethyl-8-(D-ribityl)lumazine <=> Riboflavin. 2 6,7-Dimethyl-8-(D-ribityl)lumazine <=> Riboflavin + 5-Amino-6-(1-D-ribitylamino)uracil (R00066, EC 2.5.1.9). Catalysed by riboflavin synthase: Psefu_0687.
(8) Riboflavin <=> FMN. ATP + Riboflavin <=> ADP + FMN (R00549, EC 2.7.1.26). Catalysed by riboflavin kinase / FMN adenylyltransferase: Psefu_0738.
(9) FMN <=> FAD. ATP + FMN <=> Diphosphate + FAD (R00161, EC 2.7.7.2). Catalysed by riboflavin kinase / FMN adenylyltransferase: Psefu_0738.

Histidine biosynthesis, PRPP => histidine (module M00026, complete in this genome):
(1) 5-Phospho-alpha-D-ribose 1-diphosphate <=> 1-(5-Phospho-D-ribosyl)-ATP. 1-(5-Phospho-D-ribosyl)-ATP + Diphosphate <=> ATP + 5-Phospho-alpha-D-ribose 1-diphosphate (R01071, EC 2.4.2.17). Catalysed by ATP phosphoribosyltransferase: Psefu_3662; ATP phosphoribosyltransferase regulatory subunit: Psefu_4102.
(2) 1-(5-Phospho-D-ribosyl)-ATP <=> Phosphoribosyl-AMP. 1-(5-Phospho-D-ribosyl)-ATP + H2O <=> Phosphoribosyl-AMP + Diphosphate (R04035, EC 3.6.1.31). Catalysed by phosphoribosyl-ATP pyrophosphohydrolase: Psefu_4215.
(3) Phosphoribosyl-AMP <=> 5-(5-Phospho-D-ribosylaminoformimino)-1-(5-phosphoribosyl)-imidazole-4-carboxamide. Phosphoribosyl-AMP + H2O <=> 5-(5-Phospho-D-ribosylaminoformimino)-1-(5-phosphoribosyl)-imidazole-4-carboxamide (R04037, EC 3.5.4.19). Catalysed by phosphoribosyl-AMP cyclohydrolase: Psefu_4214.
(4) 5-(5-Phospho-D-ribosylaminoformimino)-1-(5-phosphoribosyl)-imidazole-4-carboxamide <=> N-(5'-Phospho-D-1'-ribulosylformimino)-5-amino-1-(5''-phospho-D-ribosyl)-4-imidazolecarboxamide (R04640, EC 5.3.1.16). Catalysed by phosphoribosylformimino-5-aminoimidazole carboxamide ribotide isomerase: Psefu_3919.
(5) N-(5'-Phospho-D-1'-ribulosylformimino)-5-amino-1-(5''-phospho-D-ribosyl)-4-imidazolecarboxamide <=> D-erythro-1-(Imidazol-4-yl)glycerol 3-phosphate. N-(5'-Phospho-D-1'-ribulosylformimino)-5-amino-1-(5''-phospho-D-ribosyl)-4-imidazolecarboxamide + L-Glutamine <=> D-erythro-1-(Imidazol-4-yl)glycerol 3-phosphate + 1-(5'-Phosphoribosyl)-5-amino-4-imidazolecarboxamide + L-Glutamate (R04558, EC 4.3.2.10). Catalysed by imidazole glycerol-phosphate synthase subunit HisF: Psefu_3918; imidazole glycerol-phosphate synthase subunit HisH: Psefu_3921.
(6) D-erythro-1-(Imidazol-4-yl)glycerol 3-phosphate <=> 3-(Imidazol-4-yl)-2-oxopropyl phosphate. D-erythro-1-(Imidazol-4-yl)glycerol 3-phosphate <=> 3-(Imidazol-4-yl)-2-oxopropyl phosphate + H2O (R03457, EC 4.2.1.19). Catalysed by imidazoleglycerol-phosphate dehydratase: Psefu_3922.
(7) 3-(Imidazol-4-yl)-2-oxopropyl phosphate <=> L-Histidinol phosphate. L-Histidinol phosphate + 2-Oxoglutarate <=> 3-(Imidazol-4-yl)-2-oxopropyl phosphate + L-Glutamate (R03243, EC 2.6.1.9). Catalysed by histidinol-phosphate aminotransferase: Psefu_2019, Psefu_3660.
(8) L-Histidinol phosphate <=> L-Histidinol. Reaction R03013. No gene is listed for this step.
(9) L-Histidinol <=> L-Histidinal. L-Histidinol + NAD+ <=> L-Histidinal + NADH + H+ (R03012, EC 1.1.1.23). Catalysed by histidinol dehydrogenase: Psefu_3661.
(10) L-Histidinal <=> L-Histidine. L-Histidinal + H2O + NAD+ <=> L-Histidine + NADH + H+ (R01163, EC 1.1.1.23). Catalysed by histidinol dehydrogenase: Psefu_3661.

Ubiquinone biosynthesis, prokaryotes, chorismate (+ polyprenyl-PP) => ubiquinol (module M00117, complete in this genome):
(1) Chorismate <=> 4-Hydroxybenzoate. 4-Hydroxybenzoate + Pyruvate <=> Chorismate (R01302, EC 4.1.3.40). Catalysed by chorismate lyase: Psefu_0277.
(2) 4-Hydroxybenzoate + all-trans-Polyprenyl diphosphate <=> 4-Hydroxy-3-polyprenylbenzoate. all-trans-Polyprenyl diphosphate + 4-Hydroxybenzoate <=> 4-Hydroxy-3-polyprenylbenzoate + Diphosphate (R05000, EC 2.5.1.39). Catalysed by 4-hydroxybenzoate polyprenyltransferase: Psefu_0276.
(3) 4-Hydroxy-3-polyprenylbenzoate <=> 2-Polyprenylphenol. 2-Polyprenylphenol + CO2 <=> 4-Hydroxy-3-polyprenylbenzoate (R04985, EC 4.1.1.98). Catalysed by 4-hydroxy-3-polyprenylbenzoate decarboxylase: Psefu_0486; flavin prenyltransferase: Psefu_0750.
(4) 2-Polyprenylphenol <=> 2-Polyprenyl-6-hydroxyphenol. 2-Polyprenylphenol + NADPH + H+ + Oxygen <=> 2-Polyprenyl-6-hydroxyphenol + NADP+ + H2O (R08768, EC 1.14.13.240). Catalysed by 2-polyprenylphenol 6-hydroxylase: Psefu_0498.
(5) 2-Polyprenyl-6-hydroxyphenol <=> 2-Polyprenyl-6-methoxyphenol. 2-Polyprenyl-6-hydroxyphenol + S-Adenosyl-L-methionine <=> 2-Polyprenyl-6-methoxyphenol + S-Adenosyl-L-homocysteine (R08769, EC 2.1.1.222). Catalysed by 2-polyprenyl-6-hydroxyphenyl methylase / 3-demethylubiquinone-9 3-methyltransferase: Psefu_2013.
(6) 2-Polyprenyl-6-methoxyphenol <=> 2-Methoxy-6-all-trans-polyprenyl-1,4-benzoquinol. 2-Polyprenyl-6-methoxyphenol + Oxygen <=> 2-Methoxy-6-all-trans-polyprenyl-1,4-benzoquinol + H2O (R12658, EC 1.14.13.-). Catalysed by 2-octaprenyl-6-methoxyphenol hydroxylase: Psefu_0496.
(7) 2-Methoxy-6-all-trans-polyprenyl-1,4-benzoquinol <=> 5-Methoxy-2-methyl-3-(all-trans-polyprenyl)benzene-1,4-diol. S-Adenosyl-L-methionine + 2-Methoxy-6-all-trans-polyprenyl-1,4-benzoquinol <=> S-Adenosyl-L-homocysteine + 5-Methoxy-2-methyl-3-(all-trans-polyprenyl)benzene-1,4-diol (R09737, EC 2.1.1.201). Catalysed by demethylmenaquinone methyltransferase / 2-methoxy-6-polyprenyl-1,4-benzoquinol methylase: Psefu_4211.
(8) 5-Methoxy-2-methyl-3-(all-trans-polyprenyl)benzene-1,4-diol <=> 3-Demethylubiquinol. 5-Methoxy-2-methyl-3-(all-trans-polyprenyl)benzene-1,4-diol + Reduced acceptor + Oxygen <=> 3-Demethylubiquinol + Acceptor + H2O (R12067, EC 1.14.99.60). Catalysed by 3-demethoxyubiquinol 3-hydroxylase: Psefu_0611.
(9) 3-Demethylubiquinol <=> Ubiquinol. S-Adenosyl-L-methionine + 3-Demethylubiquinol <=> S-Adenosyl-L-homocysteine + Ubiquinol (R12657, EC 2.1.1.64). Catalysed by 2-polyprenyl-6-hydroxyphenyl methylase / 3-demethylubiquinone-9 3-methyltransferase: Psefu_2013.

C5 isoprenoid biosynthesis, non-mevalonate pathway (module M00096, complete in this genome):
(1) D-Glyceraldehyde 3-phosphate + Pyruvate <=> 1-Deoxy-D-xylulose 5-phosphate. Pyruvate + D-Glyceraldehyde 3-phosphate <=> 1-Deoxy-D-xylulose 5-phosphate + CO2 (R05636, EC 2.2.1.7). Catalysed by 1-deoxy-D-xylulose-5-phosphate synthase: Psefu_3773.
(2) 1-Deoxy-D-xylulose 5-phosphate <=> 2-C-Methyl-D-erythritol 4-phosphate. 2-C-Methyl-D-erythritol 4-phosphate + NADP+ <=> 1-Deoxy-D-xylulose 5-phosphate + NADPH + H+ (R05688, EC 1.1.1.267). Catalysed by 1-deoxy-D-xylulose-5-phosphate reductoisomerase: Psefu_3426.
(3) 2-C-Methyl-D-erythritol 4-phosphate <=> 4-(Cytidine 5'-diphospho)-2-C-methyl-D-erythritol. 2-C-Methyl-D-erythritol 4-phosphate + CTP <=> 4-(Cytidine 5'-diphospho)-2-C-methyl-D-erythritol + Diphosphate (R05633, EC 2.7.7.60). Catalysed by 2-C-methyl-D-erythritol 4-phosphate cytidylyltransferase: Psefu_3410.
(4) 4-(Cytidine 5'-diphospho)-2-C-methyl-D-erythritol <=> 2-Phospho-4-(cytidine 5'-diphospho)-2-C-methyl-D-erythritol. 4-(Cytidine 5'-diphospho)-2-C-methyl-D-erythritol + ATP <=> 2-Phospho-4-(cytidine 5'-diphospho)-2-C-methyl-D-erythritol + ADP (R05634, EC 2.7.1.148). Catalysed by 4-diphosphocytidyl-2-C-methyl-D-erythritol kinase: Psefu_0922.
(5) 2-Phospho-4-(cytidine 5'-diphospho)-2-C-methyl-D-erythritol <=> 2-C-Methyl-D-erythritol 2,4-cyclodiphosphate. 2-Phospho-4-(cytidine 5'-diphospho)-2-C-methyl-D-erythritol <=> 2-C-Methyl-D-erythritol 2,4-cyclodiphosphate + CMP (R05637, EC 4.6.1.12). Catalysed by 2-C-methyl-D-erythritol 2,4-cyclodiphosphate synthase: Psefu_3404.
(6) 2-C-Methyl-D-erythritol 2,4-cyclodiphosphate <=> 1-Hydroxy-2-methyl-2-butenyl 4-diphosphate. 2-C-Methyl-D-erythritol 2,4-cyclodiphosphate + 2 Reduced ferredoxin <=> 1-Hydroxy-2-methyl-2-butenyl 4-diphosphate + H2O + 2 Oxidized ferredoxin (R08689, EC 1.17.7.1). Catalysed by (E)-4-hydroxy-3-methylbut-2-enyl-diphosphate synthase: Psefu_3292. Alternatively: 1-Hydroxy-2-methyl-2-butenyl 4-diphosphate + H2O + Oxidized flavodoxin <=> 2-C-Methyl-D-erythritol 2,4-cyclodiphosphate + Reduced flavodoxin (R10859, EC 1.17.7.3). Catalysed by (E)-4-hydroxy-3-methylbut-2-enyl-diphosphate synthase: Psefu_3292.
(7) 1-Hydroxy-2-methyl-2-butenyl 4-diphosphate <=> Isopentenyl diphosphate. 1-Hydroxy-2-methyl-2-butenyl 4-diphosphate + 2 Reduced ferredoxin + 2 H+ <=> Isopentenyl diphosphate + 2 Oxidized ferredoxin + H2O (R05884, EC 1.17.7.4). Catalysed by 4-hydroxy-3-methylbut-2-en-1-yl diphosphate reductase: Psefu_0744.
(8) Isopentenyl diphosphate <=> Dimethylallyl diphosphate (R01123, EC 5.3.3.2). Catalysed by isopentenyl-diphosphate Delta-isomerase: Psefu_2393.

Siroheme biosynthesis, glutamyl-tRNA => siroheme (module M00846, complete in this genome):
(1) L-Glutamyl-tRNA(Glu) <=> (S)-4-Amino-5-oxopentanoate. Reaction R04109 (Psefu_0925), as in step 2 of module M00121.
(2) (S)-4-Amino-5-oxopentanoate <=> 5-Aminolevulinate. Reaction R02272 (Psefu_1211, Psefu_2354, Psefu_3449), as in step 3 of module M00121.
(3) 5-Aminolevulinate <=> Porphobilinogen. Reaction R00036 (Psefu_4202), as in step 4 of module M00121.
(4) Porphobilinogen <=> Hydroxymethylbilane. Reaction R00084 (Psefu_0400), as in step 5 of module M00121.
(5) Hydroxymethylbilane <=> Uroporphyrinogen III. Reaction R03165 (Psefu_0401), as in step 6 of module M00121.
(6) Uroporphyrinogen III <=> Precorrin 2. 2 S-Adenosyl-L-methionine + Uroporphyrinogen III <=> 2 S-Adenosyl-L-homocysteine + Precorrin 2 (R03194, EC 2.1.1.107). Catalysed by uroporphyrin-III C-methyltransferase / precorrin-2 dehydrogenase / sirohydrochlorin ferrochelatase: Psefu_2338; uroporphyrin-III C-methyltransferase: Psefu_3355; uroporphyrin-III C-methyltransferase: Psefu_0402.
(7) Precorrin 2 <=> Sirohydrochlorin. Precorrin 2 + NAD+ <=> Sirohydrochlorin + NADH + H+ (R03947, EC 1.3.1.76). Catalysed by uroporphyrin-III C-methyltransferase / precorrin-2 dehydrogenase / sirohydrochlorin ferrochelatase: Psefu_2338.
(8) Sirohydrochlorin <=> Siroheme. Siroheme + 2 H+ <=> Fe2+ + Sirohydrochlorin (R02864, EC 4.99.1.4). Catalysed by uroporphyrin-III C-methyltransferase / precorrin-2 dehydrogenase / sirohydrochlorin ferrochelatase: Psefu_2338.

Shikimate pathway, phosphoenolpyruvate + erythrose-4P => chorismate (module M00022, complete in this genome):
(1) Phosphoenolpyruvate + D-Erythrose 4-phosphate <=> 2-Dehydro-3-deoxy-D-arabino-heptonate 7-phosphate. Phosphoenolpyruvate + D-Erythrose 4-phosphate + H2O <=> 2-Dehydro-3-deoxy-D-arabino-heptonate 7-phosphate + Orthophosphate (R01826, EC 2.5.1.54). Catalysed by 3-deoxy-7-phosphoheptulonate synthase: Psefu_2551, Psefu_2702, Psefu_4434.
(2) 2-Dehydro-3-deoxy-D-arabino-heptonate 7-phosphate <=> 3-Dehydroquinate. 2-Dehydro-3-deoxy-D-arabino-heptonate 7-phosphate <=> 3-Dehydroquinate + Orthophosphate (R03083, EC 4.2.3.4). Catalysed by 3-dehydroquinate synthase: Psefu_0428.
(3) 3-Dehydroquinate <=> 3-Dehydroshikimate. 3-Dehydroquinate <=> 3-Dehydroshikimate + H2O (R03084, EC 4.2.1.10). Catalysed by 3-dehydroquinate dehydratase II: Psefu_1232, Psefu_2605, Psefu_4011.
(4) 3-Dehydroshikimate <=> Shikimate. Shikimate + NADP+ <=> 3-Dehydroshikimate + NADPH + H+ (R02413, EC 1.1.1.25). Catalysed by shikimate dehydrogenase: Psefu_0050, Psefu_1231.
(5) Shikimate <=> Shikimate 3-phosphate. ATP + Shikimate <=> ADP + Shikimate 3-phosphate (R02412, EC 2.7.1.71). Catalysed by shikimate kinase: Psefu_0427.
(6) Shikimate 3-phosphate <=> 5-O-(1-Carboxyvinyl)-3-phosphoshikimate. Phosphoenolpyruvate + Shikimate 3-phosphate <=> Orthophosphate + 5-O-(1-Carboxyvinyl)-3-phosphoshikimate (R03460, EC 2.5.1.19). Catalysed by cyclohexadieny/prephenate dehydrogenase / 3-phosphoshikimate 1-carboxyvinyltransferase: Psefu_2020.
(7) 5-O-(1-Carboxyvinyl)-3-phosphoshikimate <=> Chorismate. 5-O-(1-Carboxyvinyl)-3-phosphoshikimate <=> Chorismate + Orthophosphate (R01714, EC 4.2.3.5). Catalysed by chorismate synthase: Psefu_2081.

Tryptophan biosynthesis, chorismate => tryptophan (module M00023, complete in this genome):
(1) Chorismate <=> Anthranilate. Chorismate + Ammonia <=> Anthranilate + Pyruvate + H2O (R00985, EC 4.1.3.27). Catalysed by anthranilate synthase component I: Psefu_0579; anthranilate synthase component II: Psefu_0596. Alternatively: Chorismate + L-Glutamine <=> Anthranilate + Pyruvate + L-Glutamate (R00986, EC 4.1.3.27). Catalysed by anthranilate synthase component I: Psefu_0579; anthranilate synthase component II: Psefu_0596.
(2) Anthranilate <=> N-(5-Phospho-D-ribosyl)anthranilate. N-(5-Phospho-D-ribosyl)anthranilate + Diphosphate <=> Anthranilate + 5-Phospho-alpha-D-ribose 1-diphosphate (R01073, EC 2.4.2.18). Catalysed by anthranilate phosphoribosyltransferase: Psefu_0597.
(3) N-(5-Phospho-D-ribosyl)anthranilate <=> 1-(2-Carboxyphenylamino)-1-deoxy-D-ribulose 5-phosphate (R03509, EC 5.3.1.24). Catalysed by phosphoribosylanthranilate isomerase: Psefu_3068.
(4) 1-(2-Carboxyphenylamino)-1-deoxy-D-ribulose 5-phosphate <=> Indoleglycerol phosphate. 1-(2-Carboxyphenylamino)-1-deoxy-D-ribulose 5-phosphate <=> Indoleglycerol phosphate + CO2 + H2O (R03508, EC 4.1.1.48). Catalysed by indole-3-glycerol phosphate synthase: Psefu_0598.
(5) Indoleglycerol phosphate <=> L-Tryptophan. L-Serine + Indoleglycerol phosphate <=> L-Tryptophan + D-Glyceraldehyde 3-phosphate + H2O (R02722, EC 4.2.1.20). Catalysed by tryptophan synthase alpha chain: Psefu_0144; tryptophan synthase beta chain: Psefu_0145.

Threonine biosynthesis, aspartate => homoserine => threonine (module M00018, complete in this genome):
(1) L-Aspartate <=> 4-Phospho-L-aspartate. ATP + L-Aspartate <=> ADP + 4-Phospho-L-aspartate (R00480, EC 2.7.2.4). Catalysed by aspartate kinase: Psefu_3125.
(2) 4-Phospho-L-aspartate <=> L-Aspartate 4-semialdehyde. L-Aspartate 4-semialdehyde + Orthophosphate + NADP+ <=> 4-Phospho-L-aspartate + NADPH + H+ (R02291, EC 1.2.1.11). Catalysed by aspartate-semialdehyde dehydrogenase: Psefu_3072.
(3) L-Aspartate 4-semialdehyde <=> L-Homoserine. L-Homoserine + NAD+ <=> L-Aspartate 4-semialdehyde + NADH + H+ (R01773, EC 1.1.1.3). Catalysed by homoserine dehydrogenase: Psefu_1048. Alternatively: L-Homoserine + NADP+ <=> L-Aspartate 4-semialdehyde + NADPH + H+ (R01775, EC 1.1.1.3). Catalysed by homoserine dehydrogenase: Psefu_1048.
(4) L-Homoserine <=> O-Phospho-L-homoserine. ATP + L-Homoserine <=> ADP + O-Phospho-L-homoserine (R01771, EC 2.7.1.39). Catalysed by homoserine kinase type II: Psefu_4315.
(5) O-Phospho-L-homoserine <=> L-Threonine. O-Phospho-L-homoserine + H2O <=> L-Threonine + Orthophosphate (R01466, EC 4.2.3.1). Catalysed by threonine synthase: Psefu_1049.

Lycopene biosynthesis, geranylgeranyl-PP => lycopene (module M00097, complete in this genome):
(1) Geranylgeranyl diphosphate <=> Prephytoene diphosphate. 2 Geranylgeranyl diphosphate <=> Diphosphate + Prephytoene diphosphate (R02065, EC 2.5.1.32). Catalysed by 15-cis-phytoene synthase: Psefu_2397.
(2) Prephytoene diphosphate <=> 15-cis-Phytoene. Prephytoene diphosphate <=> Diphosphate + 15-cis-Phytoene (R04218, EC 2.5.1.32). Catalysed by 15-cis-phytoene synthase: Psefu_2397.
(3) 15-cis-Phytoene <=> 15,9'-dicis-Phytofluene. Reaction R09653. No gene is listed for this step.
(4) 15,9'-dicis-Phytofluene <=> 9,15,9'-tricis-zeta-Carotene. Reaction R09654. No gene is listed for this step.
(5) 9,15,9'-tricis-zeta-Carotene <=> 9,9'-dicis-zeta-Carotene. Reaction R09655. No gene is listed for this step.
(6) 9,9'-dicis-zeta-Carotene <=> 7,9,9'-tricis-Neurosporene. Reaction R09656. No gene is listed for this step.
(7) 7,9,9'-tricis-Neurosporene <=> 7,9,7',9'-tetracis-Lycopene. Reaction R09658. No gene is listed for this step.
(8) 7,9,7',9'-tetracis-Lycopene <=> Lycopene. Reaction R07512. No gene is listed for this step.
(9) From the product of step 2: 15-cis-Phytoene <=> all-trans-Phytofluene. 15-cis-Phytoene + Acceptor <=> all-trans-Phytofluene + Reduced acceptor (R09692, EC 1.3.99.28, 1.3.99.29, 1.3.99.31). Catalysed by phytoene desaturase: Psefu_2396.
(10) all-trans-Phytofluene <=> all-trans-zeta-Carotene. all-trans-Phytofluene + Acceptor <=> all-trans-zeta-Carotene + Reduced acceptor (R04787, EC 1.3.99.28, 1.3.99.29, 1.3.99.31). Catalysed by phytoene desaturase: Psefu_2396.
(11) all-trans-zeta-Carotene <=> all-trans-Neurosporene. all-trans-zeta-Carotene + Reduced acceptor + Oxygen <=> all-trans-Neurosporene + 2 H2O + Acceptor (R04798, EC 1.3.99.26, 1.3.99.28, 1.3.99.31). Catalysed by phytoene desaturase: Psefu_2396.
(12) all-trans-Neurosporene <=> Lycopene. all-trans-Neurosporene + Reduced acceptor + Oxygen <=> Lycopene + Acceptor + 2 H2O (R04800, EC 1.3.99.26, 1.3.99.31). Catalysed by phytoene desaturase: Psefu_2396.

Leucine biosynthesis, 2-oxoisovalerate => 2-oxoisocaproate (module M00432, complete in this genome):
(1) 3-Methyl-2-oxobutanoic acid + Acetyl-CoA <=> alpha-Isopropylmalate. alpha-Isopropylmalate + CoA <=> Acetyl-CoA + 3-Methyl-2-oxobutanoic acid + H2O (R01213, EC 2.3.3.13). Catalysed by 2-isopropylmalate synthase: Psefu_1086, Psefu_1409.
(2) alpha-Isopropylmalate <=> (2R,3S)-3-Isopropylmalate. alpha-Isopropylmalate <=> 2-Isopropylmaleate + H2O (R03968, EC 4.2.1.33). Catalysed by 3-isopropylmalate/(R)-2-methylmalate dehydratase large subunit: Psefu_1116, Psefu_3075; 3-isopropylmalate/(R)-2-methylmalate dehydratase small subunit: Psefu_1115, Psefu_3074. Then: (2R,3S)-3-Isopropylmalate <=> 2-Isopropylmaleate + H2O (R04001, EC 4.2.1.33). Catalysed by 3-isopropylmalate/(R)-2-methylmalate dehydratase large subunit: Psefu_1116, Psefu_3075; 3-isopropylmalate/(R)-2-methylmalate dehydratase small subunit: Psefu_1115, Psefu_3074.
(3) (2R,3S)-3-Isopropylmalate => 4-Methyl-2-oxopentanoate. (2R,3S)-3-Isopropylmalate + NAD+ <=> (2S)-2-Isopropyl-3-oxosuccinate + NADH + H+ (R04426, EC 1.1.1.85). Catalysed by 3-isopropylmalate dehydrogenase: Psefu_3073. Then: 4-Methyl-2-oxopentanoate + CO2 <=> (2S)-2-Isopropyl-3-oxosuccinate (R01652). Non-enzymatic.

dTDP-L-Rha biosynthesis, Glc-1P => dTDP-L-Rha (module M00793, complete in this genome):
(1) D-Glucose 1-phosphate <=> dTDP-glucose. dTTP + D-Glucose 1-phosphate <=> Diphosphate + dTDP-glucose (R02328, EC 2.7.7.24). Catalysed by glucose-1-phosphate thymidylyltransferase: Psefu_4060.
(2) dTDP-glucose <=> dTDP-4-oxo-6-deoxy-D-glucose. dTDP-glucose <=> dTDP-4-oxo-6-deoxy-D-glucose + H2O (R06513, EC 4.2.1.46). Catalysed by dTDP-glucose 4,6-dehydratase: Psefu_4059.
(3) dTDP-4-oxo-6-deoxy-D-glucose <=> dTDP-4-dehydro-beta-L-rhamnose (R06514, EC 5.1.3.13). Catalysed by dTDP-4-dehydrorhamnose 3,5-epimerase: Psefu_4061.
(4) dTDP-4-dehydro-beta-L-rhamnose <=> dTDP-L-rhamnose. dTDP-L-rhamnose + NADP+ <=> dTDP-4-dehydro-beta-L-rhamnose + NADPH + H+ (R02777, EC 1.1.1.133). Catalysed by dTDP-4-dehydrorhamnose reductase: Psefu_0673, Psefu_4062.

Zeaxanthin biosynthesis, lycopene => beta-carotene => zeaxanthin (module M01045, complete in this genome):
(1) Lycopene <=> gamma-Carotene (R05341, EC 5.5.1.19). Catalysed by lycopene beta-cyclase: Psefu_2395.
(2) gamma-Carotene <=> beta-Carotene (R03824, EC 5.5.1.19). Catalysed by lycopene beta-cyclase: Psefu_2395.
(3) beta-Carotene <=> beta-Cryptoxanthin. beta-Carotene + 2 Reduced ferredoxin + H+ + Oxygen <=> beta-Cryptoxanthin + 2 Oxidized ferredoxin + H2O (R07558, EC 1.14.15.24). Catalysed by beta-carotene 3-hydroxylase: Psefu_2398.
(4) beta-Cryptoxanthin <=> Zeaxanthin. beta-Cryptoxanthin + 2 Reduced ferredoxin + H+ + Oxygen <=> Zeaxanthin + 2 Oxidized ferredoxin + H2O (R07559, EC 1.14.15.24). Catalysed by beta-carotene 3-hydroxylase: Psefu_2398.

Phenylalanine biosynthesis, chorismate => phenylpyruvate => phenylalanine (module M00024, complete in this genome):
(1) Chorismate <=> Prephenate (R01715, EC 5.4.99.5). Catalysed by chorismate mutase / prephenate dehydratase: Psefu_2018.
(2) Prephenate <=> Phenylpyruvate. Prephenate <=> Phenylpyruvate + H2O + CO2 (R01373, EC 4.2.1.51, 4.2.1.91). Catalysed by cyclohexadienyl dehydratase: Psefu_3986; chorismate mutase / prephenate dehydratase: Psefu_2018.
(3) Phenylpyruvate <=> L-Phenylalanine. L-Phenylalanine + 2-Oxoglutarate <=> Phenylpyruvate + L-Glutamate (R00694, EC 2.6.1.57, 2.6.1.9). Catalysed by histidinol-phosphate aminotransferase: Psefu_2019, Psefu_3660; aromatic-amino-acid transaminase: Psefu_3086.

C10-C20 isoprenoid biosynthesis, bacteria (module M00364, complete in this genome):
(1) Dimethylallyl diphosphate + Isopentenyl diphosphate <=> Geranyl diphosphate. Dimethylallyl diphosphate + Isopentenyl diphosphate <=> Diphosphate + Geranyl diphosphate (R01658, EC 2.5.1.1). Catalysed by geranylgeranyl diphosphate synthase, type II: Psefu_2392, Psefu_3772.
(2) Geranyl diphosphate + Isopentenyl diphosphate <=> trans,trans-Farnesyl diphosphate. Geranyl diphosphate + Isopentenyl diphosphate <=> Diphosphate + trans,trans-Farnesyl diphosphate (R02003, EC 2.5.1.10). Catalysed by geranylgeranyl diphosphate synthase, type II: Psefu_2392, Psefu_3772.
